SRR9205699.asm1 (Gibbons-Lab/2021_microbiome_course_data): NAD Metabolism
Organism: an organism or community that the file does not name
7 reactions and 6 genes.
The model file names no subsystems; reactions are grouped by the subsystem or pathway that their identifiers have in BiGG, VMH, KEGG or MetaCyc, so a group may be only a fragment of its pathway.

1. Deamino-NAD+ nucleotidohydrolase, EC 3.6.1.22, 3.6.1.9
   Deamino-NAD+ + H2O -> AMP + 2 H+ + Nicotinate D-ribonucleotide  (cytosol)
   Genes: k141_38_3

2. 5'-nucleotidase, EC 3.1.3.-, 3.1.3.5
   H2O + Nicotinate D-ribonucleotide -> Nicotinate D-ribonucleoside + Phosphate  (cytosol)
   Genes: k141_23_300

3. Nicotinate-mononucleotide adenylyltransferase, EC 6.3.5.1
   ATP + Deamino-NAD+ + L-Glutamine + H2O -> AMP + L-Glutamate + H+ + NAD+ + Diphosphate  (cytosol)
   Genes: k141_10_44 or k141_24_36

4. Nicotinamide ribonucleotide phosphohydrolase, EC 3.1.3.-, 3.1.3.5
   H2O + NMN -> Phosphate + N Ribosylnicotinamide  (cytosol)
   Genes: k141_23_300

5. Purine nucleoside phosphorylase, EC 2.4.2.1
   Phosphate + N Ribosylnicotinamide <-> H+ + Nicotinamide + Alpha-D-Ribose 1-phosphate  (cytosol)
   Genes: k141_45_24 or k141_47_230

6. NMN synthetase, EC 2.4.2.12
   H+ + Nicotinamide + 5-Phospho-alpha-D-ribose 1-diphosphate -> NMN + Diphosphate  (cytosol)

7. Nucleotide phosphatase, EC 2.4.2.1
   H+ + Nicotinate + Alpha-D-Ribose 1-phosphate -> Nicotinate D-ribonucleoside + Phosphate  (cytosol)
   Genes: k141_45_24